AGORA2 Bifidobacterium breve UCC2003 NCIMB8807: Propanoate metabolism
Organism: Bifidobacterium breve UCC2003 NCIMB8807
4 reactions and 7 genes.

1. Acetoacetyl Coenzyme A:Acetate Coa-Transferase, EC 6.2.1.16
   Acetoacetate + ATP + CoA => Acetoacetyl-CoA + AMP + Diphosphate  (cytosol)
   Genes: 326426.7.peg.467 or 326426.7.peg.1574 or 326426.7.peg.1210 or 326426.7.peg.1011
   Rhea 16120; KEGG R01357; MetaNetX MNXR95136

2. 2-Oxobutanoate formate lyase, EC 2.3.1.54
   2-Oxobutanoate + CoA => Formate + Propanoyl-CoA  (cytosol)
   Genes: 326426.7.peg.871
   MetaNetX MNXR3938

3. Phosphate acetyltransferase, EC 2.3.1.8
   phosphate + Propanoyl-CoA => CoA + Propanoyl phosphate  (cytosol)
   Genes: 326426.7.peg.855
   MetaNetX MNXR4501

4. Propionate kinase, EC 2.7.2.1
   ADP + Propanoyl phosphate <=> ATP + Propionate  (cytosol)
   Genes: 326426.7.peg.854
   MetaNetX MNXR4375

Genes: 326426.7.peg.467, 326426.7.peg.1574, 326426.7.peg.1210, 326426.7.peg.1011, 326426.7.peg.871, 326426.7.peg.854, 326426.7.peg.855